KBase model GCF_000695235.1: Reactions with no subsystem (part 1 of 3)
Organism: Streptomyces noursei
239 reactions and 338 genes.

1. FACOAL160(ISO) (rxn05250_c0), EC 6.2.1.3
   ATP + CoA + fa6 → PPi + AMP + fa6coa  (cytosol)
   Genes: DC74_RS33035 and DC74_RS08400 and DC74_RS07960 and DC74_RS37085 and DC74_RS04635 and DC74_RS18255 and DC74_RS36310 and DC74_RS02140 and DC74_RS18235 and DC74_RS08420 and DC74_RS36590 and DC74_RS12790 and DC74_RS39280 and DC74_RS33560 and DC74_RS16130 and DC74_RS05395 and DC74_RS15065 and DC74_RS31210 and DC74_RS31285 and DC74_RS13150 and DC74_RS29455 and DC74_RS19190 and DC74_RS08435 and DC74_RS05385 and DC74_RS35985 and DC74_RS38375 and DC74_RS05705 and DC74_RS38840 and DC74_RS32025 and DC74_RS10615 and DC74_RS18400

2. isohexadecanoyl-1-acylglycerol-3-phosphate O-acyltransferase (rxn10219_c0), EC 2.3.1.51
   fa6coa + 1-isohexadecanoyl-sn-glycerol 3-phosphate → CoA + H+ + 1,2-diisohexadecanoyl-sn-glycerol 3-phosphate  (cytosol)
   Genes: DC74_RS09855 and DC74_RS08920 and DC74_RS13175 and DC74_RS12745 and DC74_RS27935

3. isohexadecanoyl-phosphatidate cytidylyltransferase (rxn10225_c0), EC 2.7.7.41
   CTP + 1,2-diisohexadecanoyl-sn-glycerol 3-phosphate ⇌ PPi + H+ + CDP-1,2-diisohexadecanoylglycerol  (cytosol)
   Genes: DC74_RS28210

4. isohexadecanoyl-CDPdiacylglycerol-serine O-phosphatidyltransferase (rxn10231_c0), EC 2.7.8.8
   L-Serine + CDP-1,2-diisohexadecanoylglycerol → CMP + 2 H+ + Diisohexadecanoylphosphatidylserine  (cytosol)
   Genes: DC74_RS31745

5. isohexadecanoyl-phosphatidylserine decarboxylase (rxn10237_c0), EC 4.1.1.65
   2 H+ + Diisohexadecanoylphosphatidylserine ⇌ CO2 + Diisohexadecanoylphosphatidylethanolamine  (cytosol)
   Genes: DC74_RS31750

6. isohexadecanoyl-CDPdiacylglycerol:sn-glycerol-3-phosphate 3-phosphatidyltransferase (rxn10264_c0), EC 2.7.8.5
   Glycerol-3-phosphate + CDP-1,2-diisohexadecanoylglycerol ⇌ CMP + Diisohexadecanoylphosphatidylglycerophosphate  (cytosol)
   Genes: DC74_RS08135 and DC74_RS09655 and DC74_RS28675 and DC74_RS33190

7. 14-methyl-pentadecanoyl-ACP:[acyl-carrier-protein] transferase (rxn05456_c0), EC 2.3.1.0
   CoA + 2 H+ + 14-methyl-pentadecanoyl-ACP ⇌ fa6coa + ACP  (cytosol)
   Genes: DC74_RS40925 and DC74_RS38755 and DC74_RS05985 and DC74_RS14030 and DC74_RS06815 and DC74_RS40940 and DC74_RS26995 and DC74_RS38745 and DC74_RS40510 and DC74_RS27015 and DC74_RS38705 and DC74_RS40530 and DC74_RS40930 and DC74_RS38710 and DC74_RS01915 and DC74_RS38750 and DC74_RS05995 and DC74_RS39285 and DC74_RS06835 and DC74_RS04530

8. [Acyl-carrier-protein] acetyltransferase (rxn05457_c0)
   CoA + Myristoyl-ACP ⇌ Myristoyl-CoA + ACP  (cytosol)
   Genes: DC74_RS40925 and DC74_RS38755 and DC74_RS05985 and DC74_RS38750 and DC74_RS06815 and DC74_RS14030 and DC74_RS40940 and DC74_RS26995 and DC74_RS38745 and DC74_RS40510 and DC74_RS27015 and DC74_RS38705 and DC74_RS40530 and DC74_RS40930 and DC74_RS38710 and DC74_RS01915 and DC74_RS39285 and DC74_RS05995 and DC74_RS06835 and DC74_RS04530

9. myristoyl-1-acylglycerol-3-phosphate O-acyltransferase (rxn10212_c0), EC 2.3.1.51
   H+ + Myristoyl-CoA + 1-tetradecanoyl-sn-glycerol 3-phosphate → CoA + 1,2-ditetradecanoyl-sn-glycerol 3-phosphate  (cytosol)
   Genes: DC74_RS09855 and DC74_RS08920 and DC74_RS13175 and DC74_RS12745 and DC74_RS27935

10. stearyl-ACP:[acyl-carrier-protein] transferase (rxn05459_c0), EC 2.3.1.3
   CoA + H+ + Octodecanoyl-ACP ⇌ strcoa + ACP  (cytosol)
   Genes: DC74_RS38755 and DC74_RS40925 and DC74_RS05985 and DC74_RS04530 and DC74_RS39285 and DC74_RS14030 and DC74_RS40940 and DC74_RS26995 and DC74_RS38745 and DC74_RS40510 and DC74_RS06835 and DC74_RS40530 and DC74_RS01915 and DC74_RS06815 and DC74_RS38710 and DC74_RS38750 and DC74_RS38705 and DC74_RS40930 and DC74_RS05995 and DC74_RS27015

11. stearoyl-1-acylglycerol-3-phosphate O-acyltransferase (rxn10213_c0), EC 2.3.1.51
   H+ + strcoa + 1-octadecanoyl-sn-glycerol 3-phosphate → CoA + 1,2-dioctadecanoyl-sn-glycerol 3-phosphate  (cytosol)
   Genes: DC74_RS09855 and DC74_RS08920 and DC74_RS13175 and DC74_RS12745 and DC74_RS27935

12. 13-methyl-tetra-decanoyl-ACP:[acyl-carrier-protein] transferase (rxn05453_c0), EC 2.3.1.0
   CoA + 2 H+ + 13-methyl-tetra-decanoyl-ACP ⇌ fa3coa + ACP  (cytosol)
   Genes: DC74_RS38755 and DC74_RS40925 and DC74_RS05985 and DC74_RS04530 and DC74_RS05995 and DC74_RS38750 and DC74_RS14030 and DC74_RS40940 and DC74_RS26995 and DC74_RS38745 and DC74_RS40510 and DC74_RS40530 and DC74_RS01915 and DC74_RS06815 and DC74_RS40930 and DC74_RS39285 and DC74_RS38705 and DC74_RS38710 and DC74_RS06835 and DC74_RS27015

13. isopentadecanoyl-1-acylglycerol-3-phosphate O-acyltransferase (rxn10217_c0), EC 2.3.1.51
   fa3coa + 1-isopentadecanoyl-sn-glycerol 3-phosphate → CoA + H+ + 1,2-diisopentadecanoyl-sn-glycerol 3-phosphate  (cytosol)
   Genes: DC74_RS09855 and DC74_RS08920 and DC74_RS13175 and DC74_RS12745 and DC74_RS27935

14. isopentadecanoyl-phosphatidate cytidylyltransferase (rxn10223_c0), EC 2.7.7.41
   CTP + 1,2-diisopentadecanoyl-sn-glycerol 3-phosphate ⇌ PPi + H+ + CDP-1,2-diisopentadecanoylglycerol  (cytosol)
   Genes: DC74_RS28210

15. isopentadecanoyl-CDPdiacylglycerol:sn-glycerol-3-phosphate 3-phosphatidyltransferase (rxn10262_c0), EC 2.7.8.5
   Glycerol-3-phosphate + CDP-1,2-diisopentadecanoylglycerol ⇌ CMP + Diisopentadecanoylphosphatidylglycerophosphate  (cytosol)
   Genes: DC74_RS08135 and DC74_RS09655 and DC74_RS28675 and DC74_RS33190

16. isopentadecanoyl-CDPdiacylglycerol-serine O-phosphatidyltransferase (rxn10229_c0), EC 2.7.8.8
   L-Serine + CDP-1,2-diisopentadecanoylglycerol → CMP + 2 H+ + Diisopentadecanoylphosphatidylserine  (cytosol)
   Genes: DC74_RS31745

17. isopentadecanoyl-phosphatidylserine decarboxylase (rxn10235_c0), EC 4.1.1.65
   2 H+ + Diisopentadecanoylphosphatidylserine ⇌ CO2 + Diisopentadecanoylphosphatidylethanolamine  (cytosol)
   Genes: DC74_RS31750

18. 2-methylbutanoyl-CoA:[acyl-carrier-protein] transferase (rxn05358_c0), EC 2.3.1.0
   2-Methylbutyryl-CoA + ACP ⇌ CoA + H+ + 2-methylbutyryl-ACP  (cytosol)
   Genes: DC74_RS38755 and DC74_RS40925 and DC74_RS05985 and DC74_RS04530 and DC74_RS38750 and DC74_RS14030 and DC74_RS40940 and DC74_RS26995 and DC74_RS38745 and DC74_RS40510 and DC74_RS06835 and DC74_RS40530 and DC74_RS01915 and DC74_RS06815 and DC74_RS38710 and DC74_RS39285 and DC74_RS38705 and DC74_RS40930 and DC74_RS05995 and DC74_RS27015

19. 4-methyl-3-oxo-hexanoyl-ACP:malonyl-[acyl-carrier-protein] C-acyltransferase (decarboxylating) (rxn05359_c0), EC 2.3.1.0
   Malonyl-acyl-carrierprotein- + 2-methylbutyryl-ACP → CO2 + ACP + 4-methyl-3-oxo-hexanoyl-ACP  (cytosol)
   Genes: DC74_RS26545 and DC74_RS37075 and DC74_RS29535 and DC74_RS14045 and DC74_RS35000 and DC74_RS03030 and DC74_RS14035 and DC74_RS22830 and DC74_RS03020 and DC74_RS22840

20. 2-methylpropionyl-CoA:[acyl-carrier-protein] transferase (rxn05408_c0), EC 2.3.1.0
   Isobutyryl-CoA + ACP ⇌ CoA + H+ + isobutyryl-ACP  (cytosol)
   Genes: DC74_RS38755 and DC74_RS40925 and DC74_RS05985 and DC74_RS04530 and DC74_RS14030 and DC74_RS40940 and DC74_RS26995 and DC74_RS38745 and DC74_RS40510 and DC74_RS06835 and DC74_RS40530 and DC74_RS01915 and DC74_RS06815 and DC74_RS40930 and DC74_RS38750 and DC74_RS38705 and DC74_RS39285 and DC74_RS38710 and DC74_RS05995 and DC74_RS27015

21. 2-methylpropionyl-ACP:malonyl-[acyl-carrier-protein] C-acyltransferase (decarboxylating) (rxn05409_c0), EC 2.3.1.0
   Malonyl-acyl-carrierprotein- + isobutyryl-ACP → CO2 + ACP + 4-methyl-3-oxo-pentanoyl-ACP  (cytosol)
   Genes: DC74_RS26545 and DC74_RS37075 and DC74_RS29535 and DC74_RS14045 and DC74_RS35000 and DC74_RS03030 and DC74_RS14035 and DC74_RS22830 and DC74_RS03020 and DC74_RS22840

22. 14-methyl-hexa-decanoyl-ACP:[acyl-carrier-protein] transferase (rxn05452_c0), EC 2.3.1.0
   CoA + 2 H+ + 14-methyl-hexa-decanoyl-ACP ⇌ fa12coa + ACP  (cytosol)
   Genes: DC74_RS38755 and DC74_RS40925 and DC74_RS05985 and DC74_RS04530 and DC74_RS05995 and DC74_RS38750 and DC74_RS14030 and DC74_RS40940 and DC74_RS26995 and DC74_RS38745 and DC74_RS40510 and DC74_RS40530 and DC74_RS01915 and DC74_RS06815 and DC74_RS38710 and DC74_RS39285 and DC74_RS38705 and DC74_RS40930 and DC74_RS06835 and DC74_RS27015

23. anteisoheptadecanoyl-1-acylglycerol-3-phosphate O-acyltransferase (rxn10215_c0), EC 2.3.1.51
   fa12coa + 1-anteisoheptadecanoyl-sn-glycerol 3-phosphate → CoA + H+ + 1,2-dianteisoheptadecanoyl-sn-glycerol 3-phosphate  (cytosol)
   Genes: DC74_RS09855 and DC74_RS08920 and DC74_RS13175 and DC74_RS12745 and DC74_RS27935

24. anteisoheptadecanoyl-phosphatidate cytidylyltransferase (rxn10221_c0), EC 2.7.7.41
   CTP + 1,2-dianteisoheptadecanoyl-sn-glycerol 3-phosphate ⇌ PPi + H+ + CDP-1,2-dianteisoheptadecanoylglycerol  (cytosol)
   Genes: DC74_RS28210

25. anteisoheptadecanoyl-CDPdiacylglycerol-serine O-phosphatidyltransferase (rxn10227_c0), EC 2.7.8.8
   L-Serine + CDP-1,2-dianteisoheptadecanoylglycerol → CMP + 2 H+ + Dianteisoheptadecanoylphosphatidylserine  (cytosol)
   Genes: DC74_RS31745

26. anteisoheptadecanoyl-phosphatidylserine decarboxylase (rxn10233_c0), EC 4.1.1.65
   2 H+ + Dianteisoheptadecanoylphosphatidylserine ⇌ CO2 + Dianteisoheptadecanoylphosphatidylethanolamine  (cytosol)
   Genes: DC74_RS31750

27. GramNegativeBiomass auto biomass (bio1_biomass)
   35.5403 H2O + 40.1102 ATP + 0.00309647 NAD + 0.00309647 NADP + 0.00309647 CoA + 0.00309647 FAD + 0.00309647 Pyridoxal phosphate + 0.00309647 S-Adenosyl-L-methionine + 0.219088 L-Glutamate + 0.00309647 Heme + 0.00309647 Mn2+ + 0.50987 Glycine + 0.00309647 Zn2+ + 0.427934 L-Alanine + 0.135407 GTP + 0.285438 L-Lysine + 0.200831 L-Aspartate + 0.00309647 GSH + 0.00309647 Sulfate + 0.246697 L-Arginine + 0.0841036 CTP + 0.219088 L-Glutamine + 0.179456 L-Serine + 0.00309647 TPP + 0.00309647 Cu2+ + 0.127801 L-Methionine + 0.0908319 UTP + 0.00309647 Ca2+ + 0.0472019 L-Tryptophan + 0.154519 L-Phenylalanine + 0.120677 L-Tyrosine + 0.0761465 L-Cysteine + 0.00309647 Tetrahydrofolate + 0.00309647 Cl- + 0.375389 L-Leucine + 0.00887341 dATP + 0.00309647 Putrescine + 0.0792636 L-Histidine + 0.184355 L-Proline + 0.200831 L-Asparagine + 0.00309647 Co2+ + 0.352233 L-Valine + 0.211073 L-Threonine + 0.00309647 Calomide + 0.00309647 10-Formyltetrahydrofolate + 0.00309647 K+ + 0.00309647 Riboflavin + 0.0231606 dGTP + 0.00309647 Mg + 0.00309647 Spermidine + 0.241799 L-Isoleucine + 0.00309647 5-Methyltetrahydrofolate + 0.0231606 dCTP + 0.00887341 TTP + 0.00309647 Siroheme + 0.0250106 Bactoprenyl diphosphate + 0.00309647 Fe2+ + 0.00309647 fe3 + 0.00309647 ACP + 0.00309647 2-Demethylmenaquinone 8 + 0.0250106 core oligosaccharide lipid A + 0.00309647 Menaquinone 8 + 0.010648 phosphatidylethanolamine dioctadecanoyl + 0.010648 Phosphatidylglycerol dioctadecanoyl + 0.00309647 Ubiquinone-8 + 0.0250106 Peptidoglycan polymer (n subunits) + 0.010648 Diisoheptadecanoylphosphatidylethanolamine + 0.010648 Dianteisoheptadecanoylphosphatidylethanolamine + 0.010648 Diisoheptadecanoylphosphatidylglycerol + 0.010648 Dianteisoheptadecanoylphosphatidylglycerol + 0.010648 Stearoylcardiolipin (B. subtilis) + 0.010648 Isoheptadecanoylcardiolipin (B. subtilis) + 0.010648 Anteisoheptadecanoylcardiolipin (B. subtilis) + Protein biosynthesis + DNA replication + RNA transcription → 40 ADP + 39.9969 Phosphate + 0.484586 PPi + 40 H+ + 0.00309647 Dimethylbenzimidazole + 0.00309647 Cobinamide + Biomass + 0.00309647 apo-ACP + 0.0250106 Peptidoglycan polymer (n-1 subunits)  (cytosol)

28. Teichoic acid (glucose substituted) export (rxn10195_c0), EC 3.6.3.40
   Prenol-45n teichoic acid-glucose substituted + Peptidoglycan polymer (n-1 subunits) ⇌ H+ + Undecaprenylphosphate + glycerol teichoic acid (n=45), linked, glucose substituted  (cytosol)
   Genes: DC74_RS16810 and DC74_RS33205

29. Teichoic acid (unsubstituted) export (rxn10194_c0), EC 3.6.3.40
   Prenol-45n teichoic acid + Peptidoglycan polymer (n-1 subunits) ⇌ H+ + Undecaprenylphosphate + glycerol teichoic acid (n=45), linked, unsubstituted  (cytosol)
   Genes: DC74_RS16810 and DC74_RS33205

30. Teichoic acid (D-alanine substituted) export (rxn10196_c0), EC 3.6.3.40
   Prenol-45n teichoic acid-alanine substituted + Peptidoglycan polymer (n-1 subunits) ⇌ H+ + Undecaprenylphosphate + glycerol teichoic acid (n=45), linked, D-ala substituted  (cytosol)
   Genes: DC74_RS16810 and DC74_RS33205

31. Peptidoglycan subunit synthesis (rxn10199_c0)
   Undecaprenyl-diphospho-N-acetylmuramoyl--N-acetylglucosamine-L-ala-D-glu-meso-2-6-diaminopimeloyl-D-ala-D-ala + Peptidoglycan polymer (n-1 subunits) ⇌ Bactoprenyl diphosphate + Peptidoglycan polymer (n subunits)  (cytosol)
   Genes: DC74_RS37430 and DC74_RS25550 and DC74_RS16280 and DC74_RS16695 and DC74_RS26395 and DC74_RS20795 and DC74_RS22010

32. anteisoheptadecanoyl-CDPdiacylglycerol:sn-glycerol-3-phosphate 3-phosphatidyltransferase (rxn10260_c0), EC 2.7.8.5
   Glycerol-3-phosphate + CDP-1,2-dianteisoheptadecanoylglycerol ⇌ CMP + Dianteisoheptadecanoylphosphatidylglycerophosphate  (cytosol)
   Genes: DC74_RS08135 and DC74_RS09655 and DC74_RS28675 and DC74_RS33190

33. anteisoheptadecanoyl-Phosphatidylglycerophosphate phosphohydrolase (rxn10266_c0), EC 3.1.3.27
   H2O + Dianteisoheptadecanoylphosphatidylglycerophosphate → Phosphate + H+ + Dianteisoheptadecanoylphosphatidylglycerol  (cytosol)

34. anteisoheptadecanoyl-cardiolipin synthase (rxn10338_c0)
   2 Dianteisoheptadecanoylphosphatidylglycerol → Glycerol + Anteisoheptadecanoylcardiolipin (B. subtilis)  (cytosol)

35. anteisoheptadecanoyl-glycerol-3-phosphate O-acyltransferase (rxn10206_c0), EC 2.3.1.15
   Glycerol-3-phosphate + fa12coa → CoA + 1-anteisoheptadecanoyl-sn-glycerol 3-phosphate  (cytosol)

36. 12-methyl-tetra-decanoyl-ACP:[acyl-carrier-protein] transferase (rxn05451_c0), EC 2.3.1.0
   CoA + 2 H+ + 12-methyl-tetra-decanoyl-ACP ⇌ fa4coa + ACP  (cytosol)
   Genes: DC74_RS40925 and DC74_RS38755 and DC74_RS05985 and DC74_RS38750 and DC74_RS06815 and DC74_RS14030 and DC74_RS40940 and DC74_RS26995 and DC74_RS38745 and DC74_RS40510 and DC74_RS27015 and DC74_RS38705 and DC74_RS40530 and DC74_RS40930 and DC74_RS38710 and DC74_RS01915 and DC74_RS39285 and DC74_RS05995 and DC74_RS06835 and DC74_RS04530

37. anteisopentadecanoyl-1-acylglycerol-3-phosphate O-acyltransferase (rxn10218_c0), EC 2.3.1.51
   fa4coa + 1-anteisopentadecanoyl-sn-glycerol 3-phosphate → CoA + H+ + 1,2-dianteisopentadecanoyl-sn-glycerol 3-phosphate  (cytosol)
   Genes: DC74_RS09855 and DC74_RS08920 and DC74_RS13175 and DC74_RS12745 and DC74_RS27935

38. anteisopentadecanoyl-phosphatidate cytidylyltransferase (rxn10224_c0), EC 2.7.7.41
   CTP + 1,2-dianteisopentadecanoyl-sn-glycerol 3-phosphate ⇌ PPi + H+ + CDP-1,2-dianteisopentadecanoylglycerol  (cytosol)
   Genes: DC74_RS28210

39. anteisopentadecanoyl-CDPdiacylglycerol-serine O-phosphatidyltransferase (rxn10230_c0), EC 2.7.8.8
   L-Serine + CDP-1,2-dianteisopentadecanoylglycerol → CMP + 2 H+ + Dianteisopentadecanoylphosphatidylserine  (cytosol)
   Genes: DC74_RS31745

40. anteisopentadecanoyl-phosphatidylserine decarboxylase (rxn10236_c0), EC 4.1.1.65
   2 H+ + Dianteisopentadecanoylphosphatidylserine ⇌ CO2 + Dianteisopentadecanoylphosphatidylethanolamine  (cytosol)
   Genes: DC74_RS31750

41. anteisopentadecanoyl-CDPdiacylglycerol:sn-glycerol-3-phosphate 3-phosphatidyltransferase (rxn10263_c0), EC 2.7.8.5
   Glycerol-3-phosphate + CDP-1,2-dianteisopentadecanoylglycerol ⇌ CMP + Dianteisopentadecanoylphosphatidylglycerophosphate  (cytosol)
   Genes: DC74_RS08135 and DC74_RS09655 and DC74_RS28675 and DC74_RS33190

42. 12-methyl-tridecanoyl-ACP:[acyl-carrier-protein] transferase (rxn05455_c0), EC 2.3.1.0
   CoA + 2 H+ + 12-methyl-tridecanoyl-ACP ⇌ fa1coa + ACP  (cytosol)
   Genes: DC74_RS40925 and DC74_RS38755 and DC74_RS05985 and DC74_RS14030 and DC74_RS06815 and DC74_RS40940 and DC74_RS26995 and DC74_RS38745 and DC74_RS40510 and DC74_RS27015 and DC74_RS38705 and DC74_RS40530 and DC74_RS40930 and DC74_RS38710 and DC74_RS01915 and DC74_RS38750 and DC74_RS05995 and DC74_RS39285 and DC74_RS06835 and DC74_RS04530

43. isotetradecanoyl-1-acylglycerol-3-phosphate O-acyltransferase (rxn10216_c0), EC 2.3.1.51
   fa1coa + 1-isotetradecanoyl-sn-glycerol 3-phosphate → CoA + H+ + 1,2-diisotetradecanoyl-sn-glycerol 3-phosphate  (cytosol)
   Genes: DC74_RS09855 and DC74_RS08920 and DC74_RS13175 and DC74_RS12745 and DC74_RS27935

44. isotetradecanoyl-phosphatidate cytidylyltransferase (rxn10222_c0), EC 2.7.7.41
   CTP + 1,2-diisotetradecanoyl-sn-glycerol 3-phosphate ⇌ PPi + H+ + CDP-1,2-diisotetradecanoylglycerol  (cytosol)
   Genes: DC74_RS28210

45. isotetradecanoyl-CDPdiacylglycerol-serine O-phosphatidyltransferase (rxn10228_c0), EC 2.7.8.8
   L-Serine + CDP-1,2-diisotetradecanoylglycerol → CMP + 2 H+ + Diisotetradecanoylphosphatidylserine  (cytosol)
   Genes: DC74_RS31745

46. isotetradecanoyl-phosphatidylserine decarboxylase (rxn10234_c0), EC 4.1.1.65
   2 H+ + Diisotetradecanoylphosphatidylserine ⇌ CO2 + Diisotetradecanoylphosphatidylethanolamine  (cytosol)
   Genes: DC74_RS31750

47. isotetradecanoyl-CDPdiacylglycerol:sn-glycerol-3-phosphate 3-phosphatidyltransferase (rxn10261_c0), EC 2.7.8.5
   Glycerol-3-phosphate + CDP-1,2-diisotetradecanoylglycerol ⇌ CMP + Diisotetradecanoylphosphatidylglycerophosphate  (cytosol)
   Genes: DC74_RS08135 and DC74_RS09655 and DC74_RS28675 and DC74_RS33190

48. 15-methyl-hexa-decanoyl-ACP:[acyl-carrier-protein] transferase (rxn05454_c0), EC 2.3.1.0
   CoA + 2 H+ + 15-methyl-hexa-decanoyl-ACP ⇌ fa11coa + ACP  (cytosol)
   Genes: DC74_RS40925 and DC74_RS38755 and DC74_RS05985 and DC74_RS14030 and DC74_RS06815 and DC74_RS40940 and DC74_RS26995 and DC74_RS38745 and DC74_RS40510 and DC74_RS27015 and DC74_RS38705 and DC74_RS40530 and DC74_RS40930 and DC74_RS38710 and DC74_RS01915 and DC74_RS38750 and DC74_RS05995 and DC74_RS39285 and DC74_RS06835 and DC74_RS04530

49. isoheptadecanoyl-1-acylglycerol-3-phosphate O-acyltransferase (rxn10214_c0), EC 2.3.1.51
   fa11coa + 1-isoheptadecanoyl-sn-glycerol 3-phosphate → CoA + H+ + 1,2-diisoheptadecanoyl-sn-glycerol 3-phosphate  (cytosol)
   Genes: DC74_RS09855 and DC74_RS08920 and DC74_RS13175 and DC74_RS12745 and DC74_RS27935

50. isoheptadecanoyl-phosphatidate cytidylyltransferase (rxn10220_c0), EC 2.7.7.41
   CTP + 1,2-diisoheptadecanoyl-sn-glycerol 3-phosphate ⇌ PPi + H+ + CDP-1,2-diisoheptadecanoylglycerol  (cytosol)
   Genes: DC74_RS28210

51. isoheptadecanoyl-CDPdiacylglycerol-serine O-phosphatidyltransferase (rxn10226_c0), EC 2.7.8.8
   L-Serine + CDP-1,2-diisoheptadecanoylglycerol → CMP + 2 H+ + Diisoheptadecanoylphosphatidylserine  (cytosol)
   Genes: DC74_RS31745

52. isoheptadecanoyl-phosphatidylserine decarboxylase (rxn10232_c0), EC 4.1.1.65
   2 H+ + Diisoheptadecanoylphosphatidylserine ⇌ CO2 + Diisoheptadecanoylphosphatidylethanolamine  (cytosol)
   Genes: DC74_RS31750

53. isoheptadecanoyl-CDPdiacylglycerol:sn-glycerol-3-phosphate 3-phosphatidyltransferase (rxn10259_c0), EC 2.7.8.5
   Glycerol-3-phosphate + CDP-1,2-diisoheptadecanoylglycerol ⇌ CMP + Diisoheptadecanoylphosphatidylglycerophosphate  (cytosol)
   Genes: DC74_RS08135 and DC74_RS09655 and DC74_RS28675 and DC74_RS33190

54. isoheptadecanoyl-Phosphatidylglycerophosphate phosphohydrolase (rxn10265_c0), EC 3.1.3.27
   H2O + Diisoheptadecanoylphosphatidylglycerophosphate → Phosphate + H+ + Diisoheptadecanoylphosphatidylglycerol  (cytosol)

55. isoheptadecanoyl-cardiolipin synthase (rxn10337_c0)
   2 Diisoheptadecanoylphosphatidylglycerol → Glycerol + Isoheptadecanoylcardiolipin (B. subtilis)  (cytosol)

56. isoheptadecanoyl-glycerol-3-phosphate O-acyltransferase (rxn10205_c0), EC 2.3.1.15
   Glycerol-3-phosphate + fa11coa → CoA + 1-isoheptadecanoyl-sn-glycerol 3-phosphate  (cytosol)

57. 3-methylbutanoyl-CoA:[acyl-carrier-protein] transferase (rxn05383_c0), EC 2.3.1.0
   Isovaleryl-CoA + ACP ⇌ CoA + H+ + isovaleryl-ACP  (cytosol)
   Genes: DC74_RS38755 and DC74_RS40925 and DC74_RS05985 and DC74_RS04530 and DC74_RS05995 and DC74_RS38750 and DC74_RS14030 and DC74_RS40940 and DC74_RS26995 and DC74_RS38745 and DC74_RS40510 and DC74_RS40530 and DC74_RS01915 and DC74_RS06815 and DC74_RS38710 and DC74_RS39285 and DC74_RS38705 and DC74_RS40930 and DC74_RS06835 and DC74_RS27015

58. 3-methylbutanoyl-ACP:malonyl-[acyl-carrier-protein] C-acyltransferase (decarboxylating) (rxn05384_c0), EC 2.3.1.0
   Malonyl-acyl-carrierprotein- + isovaleryl-ACP → CO2 + ACP + 5-methyl-3-oxo-hexanoyl-ACP  (cytosol)
   Genes: DC74_RS26545 and DC74_RS37075 and DC74_RS29535 and DC74_RS14045 and DC74_RS35000 and DC74_RS03030 and DC74_RS14035 and DC74_RS22830 and DC74_RS03020 and DC74_RS22840

59. 5-methyl-3-oxo-hexanoyl-ACP:NADP+ oxidoreductase (rxn05385_c0), EC 1.1.1.0
   NADPH + H+ + 5-methyl-3-oxo-hexanoyl-ACP ⇌ NADP + 5-methyl-3-hydroxy-hexanoyl-ACP  (cytosol)
   Genes: DC74_RS13075 and DC74_RS07590 and DC74_RS00605 and DC74_RS09045 and DC74_RS21620 and DC74_RS07610 and DC74_RS36290 and DC74_RS36830 and DC74_RS03845 and DC74_RS02070 and DC74_RS38550 and DC74_RS37225 and DC74_RS04580 and DC74_RS14710 and DC74_RS12245 and DC74_RS17535 and DC74_RS39645 and DC74_RS38430 and DC74_RS25180 and DC74_RS37360 and DC74_RS22860 and DC74_RS04745 and DC74_RS22855 and DC74_RS00965 and DC74_RS26460 and DC74_RS01035 and DC74_RS35815 and DC74_RS11555 and DC74_RS03015 and DC74_RS02565 and DC74_RS32325 and DC74_RS19335 and DC74_RS11430 and DC74_RS18195 and DC74_RS11320 and DC74_RS37270 and DC74_RS01640

60. 5-methyl-3-hydroxy-hexanoyl-ACP hydro-lyase (rxn05386_c0), EC 4.2.1.0
   5-methyl-3-hydroxy-hexanoyl-ACP → H2O + 5-methyl-trans-hex-2-enoyl-ACP  (cytosol)

61. 5-methyl-trans-hex-2-enoyl-ACP:NADP+ oxidoreductase (A-specific) (rxn05387_c0), EC 1.3.1.0
   NADPH + H+ + 5-methyl-trans-hex-2-enoyl-ACP → NADP + 5-methyl-hexanoyl-ACP  (cytosol)
   Genes: DC74_RS29465

62. 5-methyl-hexanoyl-ACP:malonyl-[acyl-carrier-protein] C-acyltransferase (decarboxylating) (rxn05388_c0), EC 2.3.1.0
   Malonyl-acyl-carrierprotein- + 5-methyl-hexanoyl-ACP → CO2 + ACP + 7-methyl-3-oxo-octanoyl-ACP  (cytosol)
   Genes: DC74_RS26545 and DC74_RS37075 and DC74_RS29535 and DC74_RS14045 and DC74_RS35000 and DC74_RS03030 and DC74_RS14035 and DC74_RS22830 and DC74_RS03020 and DC74_RS22840

63. 7-methyl-3-oxo-octanoyl-ACP:NADP+ oxidoreductase (rxn05389_c0), EC 1.1.1.0
   NADPH + H+ + 7-methyl-3-oxo-octanoyl-ACP ⇌ NADP + 7-methyl-3-hydroxy-octanoyl-ACP  (cytosol)
   Genes: DC74_RS13075 and DC74_RS07590 and DC74_RS00605 and DC74_RS09045 and DC74_RS21620 and DC74_RS07610 and DC74_RS36290 and DC74_RS36830 and DC74_RS03845 and DC74_RS02070 and DC74_RS38550 and DC74_RS37225 and DC74_RS04580 and DC74_RS14710 and DC74_RS12245 and DC74_RS17535 and DC74_RS39645 and DC74_RS38430 and DC74_RS25180 and DC74_RS37360 and DC74_RS22860 and DC74_RS04745 and DC74_RS22855 and DC74_RS00965 and DC74_RS26460 and DC74_RS01035 and DC74_RS35815 and DC74_RS11555 and DC74_RS03015 and DC74_RS02565 and DC74_RS32325 and DC74_RS19335 and DC74_RS11430 and DC74_RS18195 and DC74_RS11320 and DC74_RS37270 and DC74_RS01640

64. 7-methyl-3-hydroxy-octanoyl-ACP hydro-lyase (rxn05390_c0), EC 4.2.1.0
   7-methyl-3-hydroxy-octanoyl-ACP → H2O + 7-methyl-trans-oct-2-enoyl-ACP  (cytosol)

65. 7-methyl-trans-oct-2-enoyl-ACP:NAD+ oxidoreductase (A-specific) (rxn05440_c0), EC 1.3.1.0
   NADH + H+ + 7-methyl-trans-oct-2-enoyl-ACP → NAD + 7-methyl-octanoyl-ACP  (cytosol)
   Genes: DC74_RS11315

66. 7-methyl-octanoyl-ACP:malonyl-[acyl-carrier-protein] C-acyltransferase (decarboxylating) (rxn05392_c0), EC 2.3.1.0
   Malonyl-acyl-carrierprotein- + 7-methyl-octanoyl-ACP → CO2 + ACP + 9-methyl-3-oxo-decanoyl-ACP  (cytosol)
   Genes: DC74_RS26545 and DC74_RS37075 and DC74_RS29535 and DC74_RS14045 and DC74_RS35000 and DC74_RS03030 and DC74_RS14035 and DC74_RS22830 and DC74_RS03020 and DC74_RS22840

67. 9-methyl-3-oxo-decanoyl-ACP:NADP+ oxidoreductase (rxn05393_c0), EC 1.1.1.0
   NADPH + H+ + 9-methyl-3-oxo-decanoyl-ACP ⇌ NADP + 9-methyl-3-hydroxy-decanoyl-ACP  (cytosol)
   Genes: DC74_RS13075 and DC74_RS07590 and DC74_RS00605 and DC74_RS09045 and DC74_RS21620 and DC74_RS07610 and DC74_RS36290 and DC74_RS36830 and DC74_RS03845 and DC74_RS02070 and DC74_RS38550 and DC74_RS37225 and DC74_RS04580 and DC74_RS14710 and DC74_RS12245 and DC74_RS17535 and DC74_RS39645 and DC74_RS38430 and DC74_RS25180 and DC74_RS37360 and DC74_RS22860 and DC74_RS04745 and DC74_RS22855 and DC74_RS00965 and DC74_RS26460 and DC74_RS01035 and DC74_RS35815 and DC74_RS11555 and DC74_RS03015 and DC74_RS02565 and DC74_RS32325 and DC74_RS19335 and DC74_RS11430 and DC74_RS18195 and DC74_RS11320 and DC74_RS37270 and DC74_RS01640

68. 9-methyl-3-hydroxy-decanoyl-ACP hydro-lyase (rxn05394_c0), EC 4.2.1.0
   9-methyl-3-hydroxy-decanoyl-ACP → H2O + 9-methyl-trans-dec-2-enoyl-ACP  (cytosol)

69. 9-methyl-trans-dec-2-enoyl-ACP:NAD+ oxidoreductase (A-specific) (rxn05441_c0), EC 1.3.1.0
   NADH + H+ + 9-methyl-trans-dec-2-enoyl-ACP → NAD + 9-methyl-decanoyl-ACP  (cytosol)
   Genes: DC74_RS11315

70. 9-methyl-decanoyl-ACP:malonyl-[acyl-carrier-protein] C-acyltransferase (decarboxylating) (rxn05396_c0), EC 2.3.1.0
   Malonyl-acyl-carrierprotein- + 9-methyl-decanoyl-ACP → CO2 + ACP + 11-methyl-3-oxo-dodecanoyl-ACP  (cytosol)
   Genes: DC74_RS26545 and DC74_RS37075 and DC74_RS29535 and DC74_RS14045 and DC74_RS35000 and DC74_RS03030 and DC74_RS14035 and DC74_RS22830 and DC74_RS03020 and DC74_RS22840

71. 11-methyl-3-oxo-dodecanoyl-ACP:NADP+ oxidoreductase (rxn05397_c0), EC 1.1.1.0
   NADPH + H+ + 11-methyl-3-oxo-dodecanoyl-ACP ⇌ NADP + 11-methyl-3-hydroxy-dodecanoyl-ACP  (cytosol)
   Genes: DC74_RS13075 and DC74_RS07590 and DC74_RS00605 and DC74_RS09045 and DC74_RS21620 and DC74_RS07610 and DC74_RS36290 and DC74_RS36830 and DC74_RS03845 and DC74_RS02070 and DC74_RS38550 and DC74_RS37225 and DC74_RS04580 and DC74_RS14710 and DC74_RS12245 and DC74_RS17535 and DC74_RS39645 and DC74_RS38430 and DC74_RS25180 and DC74_RS37360 and DC74_RS22860 and DC74_RS04745 and DC74_RS22855 and DC74_RS00965 and DC74_RS26460 and DC74_RS01035 and DC74_RS35815 and DC74_RS11555 and DC74_RS03015 and DC74_RS02565 and DC74_RS32325 and DC74_RS19335 and DC74_RS11430 and DC74_RS18195 and DC74_RS11320 and DC74_RS37270 and DC74_RS01640